Purine and Pyrimidine Biosynthesis in Escherichia coli str. K-12 substr. MG1655
Subsystem of iEco1339_MG1655 (brunopalau/BIO334), a genome-scale metabolic model of Escherichia coli str. K-12 substr. MG1655. It holds 24 reactions and 21 genes.

- 5-amino-1-(5-phospho-D-ribosyl)imidazole-4-carboxylate <=> 5-phosphoribosyl-5-carboxyaminoimidazole in the cytosol. phosphoribosylaminoimidazole carboxylase (mutase rxn), encoded by purE [b0523].
- Carbamoyl phosphate + L-Aspartate => H+ + N-Carbamoyl-L-aspartate + Phosphate in the cytosol. aspartate carbamoyltransferase (EC 2.1.3.2), encoded by pyrI [b4244] and pyrB [b4245].
- (S)-Dihydroorotate + H2O <=> H+ + N-Carbamoyl-L-aspartate in the cytosol. dihydroorotase (EC 3.5.2.3), encoded by pyrC [b1062].
- ATP + UTP + H2O + L-Glutamine => Phosphate + 2 H+ + L-Glutamate + ADP + CTP in the cytosol. CTP synthase (glutamine) (EC 6.3.4.2), encoded by pyrG [b2780].
- Ubiquinone-8 + (S)-Dihydroorotate => Orotate + Ubiquinol-8 in the cytosol. dihydoorotic acid dehydrogenase (quinone8) (EC 1.3.3.1), encoded by pyrD [b0945].
- Diphosphate + Orotidine 5'-phosphate <=> Orotate + 5-Phospho-alpha-D-ribose 1-diphosphate in the cytosol. orotate phosphoribosyltransferase (EC 2.4.2.10), encoded by pyrE [b3642].
- H2O + 5-Phospho-alpha-D-ribose 1-diphosphate + L-Glutamine => 5-Phospho-beta-D-ribosylamine + L-Glutamate + Diphosphate in the cytosol. glutamine phosphoribosyldiphosphate amidotransferase (EC 2.4.2.14), encoded by purF [b2312].
- ATP + 5-Phospho-beta-D-ribosylamine + Glycine <=> Phosphate + H+ + ADP + N1-(5-Phospho-D-ribosyl)glycinamide in the cytosol. phosphoribosylglycinamide synthase (EC 6.3.4.13), encoded by purD [b4005].
- N1-(5-Phospho-D-ribosyl)glycinamide + 10-Formyltetrahydrofolate <=> H+ + N2-Formyl-N1-(5-phospho-D-ribosyl)glycinamide + 5,6,7,8-Tetrahydrofolate in the cytosol. phosphoribosylglycinamide formyltransferase (EC 2.1.2.2), encoded by purN [b2500].
- ATP + N2-Formyl-N1-(5-phospho-D-ribosyl)glycinamide + H2O + L-Glutamine => Phosphate + L-Glutamate + H+ + ADP + 2-(Formamido)-N1-(5-phospho-D-ribosyl)acetamidine in the cytosol. phosphoribosylformylglycinamidine synthase (EC 6.3.5.3), encoded by purL [b2557].
- ATP + 2-(Formamido)-N1-(5-phospho-D-ribosyl)acetamidine => Phosphate + 2 H+ + ADP + 5-amino-1-(5-phospho-D-ribosyl)imidazole in the cytosol. phosphoribosylaminoimidazole synthase (EC 6.3.3.1), encoded by purM [b2499].
- ATP + Bicarbonate + 5-amino-1-(5-phospho-D-ribosyl)imidazole => 5-phosphoribosyl-5-carboxyaminoimidazole + Phosphate + H+ + ADP in the cytosol. phosphoribosylaminoimidazole carboxylase, encoded by purK [b0522].
- 5-Amino-1-(5-Phospho-D-ribosyl)imidazole-4-carboxamide + 10-Formyltetrahydrofolate <=> 5,6,7,8-Tetrahydrofolate + 5-Formamido-1-(5-phospho-D-ribosyl)imidazole-4-carboxamide in the cytosol. phosphoribosylaminoimidazolecarboxamide formyltransferase (EC 2.1.2.3), encoded by purH [b4006].
- H2O + IMP <=> 5-Formamido-1-(5-phospho-D-ribosyl)imidazole-4-carboxamide in the cytosol. IMP cyclohydrolase (EC 3.5.4.10), encoded by purH [b4006].
- ATP + Formate + N1-(5-Phospho-D-ribosyl)glycinamide => N2-Formyl-N1-(5-phospho-D-ribosyl)glycinamide + Phosphate + H+ + ADP in the cytosol. GAR transformylase-T, encoded by purT [b1849].
- (S)-Dihydroorotate + Menaquinone 8 => Orotate + Menaquinol 8 in the cytosol. dihydroorotic acid (menaquinone-8) (EC 1.3.3.1), encoded by pyrD [b0945].
- H+ + Orotidine 5'-phosphate => CO2 + UMP in the cytosol. orotidine-5'-phosphate decarboxylase (EC 4.1.1.23), encoded by pyrF [b1281].
- ATP + L-Aspartate + 5-amino-1-(5-phospho-D-ribosyl)imidazole-4-carboxylate => Phosphate + (S)-2-[5-Amino-1-(5-phospho-D-ribosyl)imidazole-4-carboxamido]succinate + H+ + ADP in the cytosol. phosphoribosylaminoimidazolesuccinocarboxamide synthase (EC 6.3.2.6), no gene assigned.
- (S)-2-[5-Amino-1-(5-phospho-D-ribosyl)imidazole-4-carboxamido]succinate <=> 5-Amino-1-(5-Phospho-D-ribosyl)imidazole-4-carboxamide + Fumarate in the cytosol. adenylosuccinate lyase (EC 4.3.2.2), encoded by purB [b1131].
- N6-(1,2-Dicarboxyethyl)-AMP <=> Fumarate + AMP in the cytosol. adenylsuccinate lyase (EC 4.3.2.2), encoded by purB [b1131].
- GTP + IMP + L-Aspartate => GDP + Phosphate + 2 H+ + N6-(1,2-Dicarboxyethyl)-AMP in the cytosol. adenylosuccinate synthase (EC 6.3.4.4), encoded by purA [b4177].
- 2 H+ + GMP + NADPH => NADP+ + IMP + Ammonium in the cytosol. GMP reductase (EC 1.7.1.7), encoded by guaC [b0104].
- NAD+ + H2O + IMP => NADH + H+ + Xanthosine 5'-phosphate in the cytosol. IMP dehydrogenase (EC 1.1.1.205), encoded by guaB [b2508].
- ATP + H2O + L-Glutamine + Xanthosine 5'-phosphate => Diphosphate + 2 H+ + L-Glutamate + GMP + AMP in the cytosol. GMP synthase (EC 6.3.5.2), encoded by guaA [b2507].